bin55.fa_assembly.RAST.mdl (vicru93/Community-scale-metabolic-modelling-in-AD): Purine metabolism
Organism: an organism or community that the file does not name
57 reactions and 59 genes.
The model file names no subsystems; reactions are grouped by the subsystem or pathway that their identifiers have in BiGG, VMH, KEGG or MetaCyc, so a group may be only a fragment of its pathway.

1. 1-(5'-Phosphoribosyl)-5-amino-4-imidazolecarboxamide:pyrophosphate phosphoribosyltransferase, EC 2.4.2.7
   PPi + H+ + AICAR <=> PRPP + 5-Amino-4-imidazolecarboxyamide  (cytosol)
   Genes: bin55.fa_assembly.RAST.CDS.1450 and bin55.fa_assembly.RAST.CDS.1450_mRNA

2. IMP:diphosphate phospho-D-ribosyltransferase, EC 2.4.2.8
   PRPP + HYXN => PPi + H+ + IMP  (cytosol)
   Genes: bin55.fa_assembly.RAST.CDS.1218 and bin55.fa_assembly.RAST.CDS.1218_mRNA

3. Inosine 5'-monophosphate phosphohydrolase, EC 3.1.3.5, 3.1.3.99
   H2O + IMP => Phosphate + Inosine  (cytosol)
   Genes: (bin55.fa_assembly.RAST.CDS.1673_mRNA and bin55.fa_assembly.RAST.CDS.1673) or (bin55.fa_assembly.RAST.CDS.351 and bin55.fa_assembly.RAST.CDS.351_mRNA) or (bin55.fa_assembly.RAST.CDS.917 and bin55.fa_assembly.RAST.CDS.917_mRNA)

4. inosine:phosphate alpha-D-ribosyltransferase, EC 2.4.2.15, 2.4.2.1
   Phosphate + Inosine <=> HYXN + Ribose 1-phosphate  (cytosol)
   Genes: bin55.fa_assembly.RAST.CDS.1386_mRNA and bin55.fa_assembly.RAST.CDS.748_mRNA and bin55.fa_assembly.RAST.CDS.1386 and bin55.fa_assembly.RAST.CDS.748

5. hypoxanthine:NAD+ oxidoreductase, EC 1.17.1.4
   H2O + NAD + HYXN <=> NADH + H+ + XAN  (cytosol)
   Genes: bin55.fa_assembly.RAST.CDS.528 and bin55.fa_assembly.RAST.CDS.529_mRNA and bin55.fa_assembly.RAST.CDS.528_mRNA and bin55.fa_assembly.RAST.CDS.529

6. xanthine:NAD+ oxidoreductase, EC 1.17.1.4, 1.1.1.204
   H2O + NAD + XAN => NADH + H+ + Urate  (cytosol)
   Genes: bin55.fa_assembly.RAST.CDS.528 and bin55.fa_assembly.RAST.CDS.529_mRNA and bin55.fa_assembly.RAST.CDS.528_mRNA and bin55.fa_assembly.RAST.CDS.529

7. Xanthosine:orthophosphate ribosyltransferase, EC 2.4.2.1, 2.4.2.-
   Phosphate + Xanthosine <=> XAN + Ribose 1-phosphate  (cytosol)
   Genes: bin55.fa_assembly.RAST.CDS.1386_mRNA and bin55.fa_assembly.RAST.CDS.748_mRNA and bin55.fa_assembly.RAST.CDS.1386 and bin55.fa_assembly.RAST.CDS.748

8. guanosine:phosphate alpha-D-ribosyltransferase, EC 2.4.2.15, 2.4.2.1
   Phosphate + Guanosine <=> Guanine + Ribose 1-phosphate  (cytosol)
   Genes: bin55.fa_assembly.RAST.CDS.1386_mRNA and bin55.fa_assembly.RAST.CDS.748_mRNA and bin55.fa_assembly.RAST.CDS.1386 and bin55.fa_assembly.RAST.CDS.748

9. GMP:diphosphate 5-phospho-alpha-D-ribosyltransferase, EC 2.4.2.22, 2.4.2.7, 2.4.2.8
   PRPP + Guanine => PPi + H+ + GMP  (cytosol)
   Genes: bin55.fa_assembly.RAST.CDS.1218 and bin55.fa_assembly.RAST.CDS.1218_mRNA

10. Guanosine 5'-monophosphate phosphohydrolase, EC 3.1.3.5
   H2O + GMP => Phosphate + Guanosine  (cytosol)
   Genes: (bin55.fa_assembly.RAST.CDS.1673_mRNA and bin55.fa_assembly.RAST.CDS.1673) or (bin55.fa_assembly.RAST.CDS.351 and bin55.fa_assembly.RAST.CDS.351_mRNA) or (bin55.fa_assembly.RAST.CDS.917 and bin55.fa_assembly.RAST.CDS.917_mRNA)

11. ATP:GMP phosphotransferase, EC 2.7.4.8
   ATP + H+ + GMP <=> ADP + GDP  (cytosol)
   Genes: bin55.fa_assembly.RAST.CDS.1511_mRNA and bin55.fa_assembly.RAST.CDS.1511 and bin55.fa_assembly.RAST.CDS.4_mRNA and bin55.fa_assembly.RAST.CDS.4

12. Deoxyguanosine:orthophosphate ribosyltransferase, EC 2.4.2.1, 2.4.2.4
   Phosphate + Deoxyguanosine <=> Guanine + deoxyribose-1-phosphate  (cytosol)
   Genes: bin55.fa_assembly.RAST.CDS.1386_mRNA and bin55.fa_assembly.RAST.CDS.748_mRNA and bin55.fa_assembly.RAST.CDS.1386 and bin55.fa_assembly.RAST.CDS.748

13. Deoxyadenosine:orthophosphate ribosyltransferase, EC 2.4.2.1
   Phosphate + Deoxyadenosine <=> Adenine + deoxyribose-1-phosphate  (cytosol)
   Genes: bin55.fa_assembly.RAST.CDS.1386_mRNA and bin55.fa_assembly.RAST.CDS.748_mRNA and bin55.fa_assembly.RAST.CDS.1386 and bin55.fa_assembly.RAST.CDS.748

14. AMP:diphosphate phospho-D-ribosyltransferase, EC 2.4.2.7, 2.4.2.8
   PRPP + Adenine => PPi + AMP + H+  (cytosol)
   Genes: bin55.fa_assembly.RAST.CDS.1450 and bin55.fa_assembly.RAST.CDS.1450_mRNA

15. Adenosine:phosphate alpha-D-ribosyltransferase, EC 2.4.2.1
   Phosphate + Adenosine <=> Adenine + Ribose 1-phosphate  (cytosol)
   Genes: bin55.fa_assembly.RAST.CDS.1386_mRNA and bin55.fa_assembly.RAST.CDS.748_mRNA and bin55.fa_assembly.RAST.CDS.1386 and bin55.fa_assembly.RAST.CDS.748

16. Deoxyinosine:orthophosphate ribosyltransferase, EC 2.4.2.1, 2.4.2.4
   Phosphate + Deoxyinosine <=> HYXN + deoxyribose-1-phosphate  (cytosol)
   Genes: bin55.fa_assembly.RAST.CDS.1386_mRNA and bin55.fa_assembly.RAST.CDS.748_mRNA and bin55.fa_assembly.RAST.CDS.1386 and bin55.fa_assembly.RAST.CDS.748

17. IMP 1,2-hydrolase (decyclizing), EC 3.5.4.10, 2.1.2.3
   H2O + IMP <=> FAICAR  (cytosol)
   Genes: bin55.fa_assembly.RAST.CDS.1236 and bin55.fa_assembly.RAST.CDS.1116

18. 10-Formyltetrahydrofolate:5'-phosphoribosyl-5-amino-4-imidazolecarboxamide formyltransferase, EC 2.1.2.3
   10-Formyltetrahydrofolate + AICAR <=> Tetrahydrofolate + FAICAR  (cytosol)
   Genes: bin55.fa_assembly.RAST.CDS.1236 and bin55.fa_assembly.RAST.CDS.1116

19. 10-Formyltetrahydrofolate:5'-phosphoribosylglycinamide formyltransferase, EC 2.1.2.2
   10-Formyltetrahydrofolate + GAR <=> H+ + Tetrahydrofolate + N-Formyl-GAR  (cytosol)
   Genes: bin55.fa_assembly.RAST.CDS.1235_mRNA and bin55.fa_assembly.RAST.CDS.1235

20. 5'-Phosphoribosylformylglycinamide:L-glutamine amido-ligase (ADP-forming), EC 6.3.5.3
   H2O + ATP + L-Glutamine + N-Formyl-GAR => ADP + Phosphate + L-Glutamate + H+ + 5'-Phosphoribosylformylglycinamidine  (cytosol)
   Genes: bin55.fa_assembly.RAST.CDS.1616 and bin55.fa_assembly.RAST.CDS.1454

21. 2-(Formamido)-N1-(5-phosphoribosyl)acetamidine cyclo-ligase (ADP-forming), EC 6.3.3.1
   ATP + 5'-Phosphoribosylformylglycinamidine => ADP + Phosphate + H+ + AIR  (cytosol)
   Genes: bin55.fa_assembly.RAST.CDS.1234 and bin55.fa_assembly.RAST.CDS.1234_mRNA

22. IMP:NAD+ oxidoreductase, EC 1.1.1.205
   H2O + NAD + IMP <=> NADH + H+ + XMP  (cytosol)
   Genes: bin55.fa_assembly.RAST.CDS.56

23. Xanthosine 5'-phosphate phosphohydrolase, EC 3.1.3.5
   H2O + XMP => Phosphate + Xanthosine  (cytosol)
   Genes: (bin55.fa_assembly.RAST.CDS.1673_mRNA and bin55.fa_assembly.RAST.CDS.1673) or (bin55.fa_assembly.RAST.CDS.351 and bin55.fa_assembly.RAST.CDS.351_mRNA) or (bin55.fa_assembly.RAST.CDS.917 and bin55.fa_assembly.RAST.CDS.917_mRNA)

24. Xanthosine-5'-phosphate:ammonia ligase (AMP-forming), EC 6.3.5.2, 6.3.4.1
   ATP + NH3 + XMP => PPi + AMP + 3 H+ + GMP  (cytosol)

25. IMP:L-aspartate ligase (GDP-forming), EC 6.3.4.4
   GTP + L-Aspartate + IMP => Phosphate + GDP + 2 H+ + Adenylosuccinate  (cytosol)

26. N6-(1,2-dicarboxyethyl)AMP AMP-lyase (fumarate-forming), EC 4.3.2.2
   Adenylosuccinate => AMP + Fumarate  (cytosol)

27. 5-phosphoribosylamine:diphosphate phospho-alpha-D-ribosyltransferase (glutamate-amidating), EC 2.4.2.14
   H2O + L-Glutamine + PRPP => PPi + L-Glutamate + H+ + 5-Phosphoribosylamine  (cytosol)
   Genes: bin55.fa_assembly.RAST.CDS.1233 and bin55.fa_assembly.RAST.CDS.1233_mRNA

28. 5-Phospho-D-ribosylamine:glycine ligase (ADP-forming), EC 6.3.4.13
   ATP + Glycine + 5-Phosphoribosylamine => ADP + Phosphate + H+ + GAR  (cytosol)
   Genes: bin55.fa_assembly.RAST.CDS.1117 and bin55.fa_assembly.RAST.CDS.1117_mRNA

29. XTP pyrophosphohydrolase, EC 3.6.1.-, 3.6.1.19, 3.6.1.66
   H2O + XTP => PPi + 2 H+ + XMP  (cytosol)
   Genes: bin55.fa_assembly.RAST.CDS.1621

30. guanosine-3',5'-bis(diphosphate) 3'-diphosphohydrolase, EC 3.1.7.2
   H2O + Guanosine 3',5'-bis(diphosphate) => PPi + GDP  (cytosol)
   Genes: bin55.fa_assembly.RAST.CDS.321 and bin55.fa_assembly.RAST.CDS.1896

31. ATP:AMP phosphotransferase, EC 2.7.4.3
   ATP + AMP + H+ <=> 2 ADP  (cytosol)
   Genes: bin55.fa_assembly.RAST.CDS.1298_mRNA and bin55.fa_assembly.RAST.CDS.473 and bin55.fa_assembly.RAST.CDS.1298 and bin55.fa_assembly.RAST.CDS.473_mRNA

32. 2'-Deoxyguanosine 5'-monophosphate phosphohydrolase, EC 3.1.3.5
   H2O + dGMP => Phosphate + Deoxyguanosine  (cytosol)
   Genes: (bin55.fa_assembly.RAST.CDS.1673_mRNA and bin55.fa_assembly.RAST.CDS.1673) or (bin55.fa_assembly.RAST.CDS.351 and bin55.fa_assembly.RAST.CDS.351_mRNA) or (bin55.fa_assembly.RAST.CDS.917 and bin55.fa_assembly.RAST.CDS.917_mRNA)

33. 2'-Deoxyguanosine 5'-triphosphate:oxydized-thioredoxin 2'-oxidoreductase, EC 1.17.4.2
   GTP + trdrd => H2O + dGTP + trdox  (cytosol)
   Genes: bin55.fa_assembly.RAST.CDS.1309_mRNA and bin55.fa_assembly.RAST.CDS.1309

34. dGTP:pyruvate 2-O-phosphotransferase, EC 2.7.1.40
   Pyruvate + dGTP <=> Phosphoenolpyruvate + H+ + dGDP  (cytosol)
   Genes: bin55.fa_assembly.RAST.CDS.1157_mRNA and bin55.fa_assembly.RAST.CDS.1157

35. dATP:pyruvate 2-O-phosphotransferase, EC 2.7.1.40
   Pyruvate + dATP <=> Phosphoenolpyruvate + H+ + dADP  (cytosol)
   Genes: bin55.fa_assembly.RAST.CDS.1157_mRNA and bin55.fa_assembly.RAST.CDS.1157

36. ATP:dAMP phosphotransferase, EC 2.7.4.11, 2.7.4.3
   ATP + H+ + dAMP <=> ADP + dADP  (cytosol)
   Genes: bin55.fa_assembly.RAST.CDS.1298_mRNA and bin55.fa_assembly.RAST.CDS.473 and bin55.fa_assembly.RAST.CDS.1298 and bin55.fa_assembly.RAST.CDS.473_mRNA

37. ATP:dADP phosphotransferase, EC 2.7.4.6
   ATP + dADP <=> ADP + dATP  (cytosol)
   Genes: bin55.fa_assembly.RAST.CDS.1938_mRNA and bin55.fa_assembly.RAST.CDS.1938

38. ATP:(d)GMP phosphotransferase, EC 2.7.4.12, 2.7.4.8
   ATP + H+ + dGMP <=> ADP + dGDP  (cytosol)
   Genes: bin55.fa_assembly.RAST.CDS.1511_mRNA and bin55.fa_assembly.RAST.CDS.1511 and bin55.fa_assembly.RAST.CDS.4_mRNA and bin55.fa_assembly.RAST.CDS.4

39. ATP:dGDP phosphotransferase, EC 2.7.4.6
   ATP + dGDP <=> ADP + dGTP  (cytosol)
   Genes: bin55.fa_assembly.RAST.CDS.1938_mRNA and bin55.fa_assembly.RAST.CDS.1938

40. ATP:GDP phosphotransferase, EC 2.7.4.6
   ATP + GDP <=> ADP + GTP  (cytosol)
   Genes: bin55.fa_assembly.RAST.CDS.1938_mRNA and bin55.fa_assembly.RAST.CDS.1938

41. Adenosine 5'-monophosphate phosphohydrolase, EC 3.1.3.5
   H2O + AMP => Phosphate + Adenosine  (cytosol)
   Genes: (bin55.fa_assembly.RAST.CDS.1673_mRNA and bin55.fa_assembly.RAST.CDS.1673) or (bin55.fa_assembly.RAST.CDS.351 and bin55.fa_assembly.RAST.CDS.351_mRNA)

42. 5-carboxyamino-1-(5-phospho-D-ribosyl)imidazole carboxymutase, EC 5.4.99.18
   5-phosphoribosyl-5-carboxyaminoimidazole <=> 5'-Phosphoribosyl-4-carboxy-5-aminoimidazole  (cytosol)
   Genes: bin55.fa_assembly.RAST.CDS.1232 and bin55.fa_assembly.RAST.CDS.1232_mRNA

43. 1-(5-Phosphoribosyl)-5-amino-4-carboxyimidazole:L-aspartate ligase (ADP-forming), EC 6.3.2.6
   ATP + L-Aspartate + 5'-Phosphoribosyl-4-carboxy-5-aminoimidazole => ADP + Phosphate + H+ + SAICAR  (cytosol)
   Genes: bin55.fa_assembly.RAST.CDS.382_mRNA and bin55.fa_assembly.RAST.CDS.382

44. ATP:IDP phosphotransferase, EC 2.7.4.6
   ATP + IDP <=> ADP + ITP  (cytosol)
   Genes: bin55.fa_assembly.RAST.CDS.1938_mRNA and bin55.fa_assembly.RAST.CDS.1938

45. Inosine 5'-triphosphate pyrophosphohydrolase, EC 3.6.1.8, 3.6.1.-, 3.6.1.19
   H2O + ITP => PPi + 2 H+ + IMP  (cytosol)
   Genes: bin55.fa_assembly.RAST.CDS.1621

46. ADPribose ribophosphohydrolase, EC 3.6.1.21, 3.6.1.53, 3.6.1.-, 3.6.1.13
   H2O + ADPribose => AMP + 2 H+ + ribose-5-phosphate  (cytosol)
   Genes: bin55.fa_assembly.RAST.CDS.1387_mRNA and bin55.fa_assembly.RAST.CDS.1387

47. GTP:pyruvate 2-O-phosphotransferase, EC 2.7.1.40
   Pyruvate + GTP => GDP + Phosphoenolpyruvate + H+  (cytosol)
   Genes: bin55.fa_assembly.RAST.CDS.1157_mRNA and bin55.fa_assembly.RAST.CDS.1157

48. ATP:GTP 3'-diphosphotransferase, EC 2.7.6.5
   ATP + GTP => AMP + 2 H+ + Guanosine 5'-triphosphate,3'-diphosphate  (cytosol)
   Genes: bin55.fa_assembly.RAST.CDS.321 and bin55.fa_assembly.RAST.CDS.1896

49. Urea amidohydrolase, EC 3.5.1.5
   H2O + 2 H+ + Urea => CO2 + 2 NH3  (cytosol)
   Genes: bin55.fa_assembly.RAST.CDS.1862 and bin55.fa_assembly.RAST.CDS.1862_mRNA

50. GTP phosphohydrolase (vesicle-releasing), EC 3.6.5.4, 3.6.5.5, 3.6.5.3, 3.6.1.15, 3.6.5.2, 3.6.1.5, 3.6.5.1, 3.6.5.6
   H2O + GTP => Phosphate + GDP + H+  (cytosol)
   Genes: bin55.fa_assembly.RAST.CDS.593_mRNA and bin55.fa_assembly.RAST.CDS.593

51. 2'-Deoxyadenosine 5'-monophosphate phosphohydrolase, EC 3.1.3.5
   H2O + dAMP => Phosphate + Deoxyadenosine  (cytosol)
   Genes: (bin55.fa_assembly.RAST.CDS.1673_mRNA and bin55.fa_assembly.RAST.CDS.1673) or (bin55.fa_assembly.RAST.CDS.351 and bin55.fa_assembly.RAST.CDS.351_mRNA) or (bin55.fa_assembly.RAST.CDS.917 and bin55.fa_assembly.RAST.CDS.917_mRNA)

52. 2'-Deoxyguanosine 5'-diphosphate:oxidized-thioredoxin 2'-oxidoreductase, EC 1.17.4.1
   GDP + trdrd => H2O + dGDP + trdox  (cytosol)
   Genes: bin55.fa_assembly.RAST.CDS.738

53. ATP:dIDP phosphotransferase, EC 2.7.4.6
   ATP + dIDP <=> ADP + dITP  (cytosol)
   Genes: bin55.fa_assembly.RAST.CDS.1938_mRNA and bin55.fa_assembly.RAST.CDS.1938

54. 2'-Deoxyinosine-5'-triphosphate pyrophosphohydrolase, EC 3.6.1.-, 3.6.1.19
   H2O + dITP => PPi + 2 H+ + dIMP  (cytosol)
   Genes: bin55.fa_assembly.RAST.CDS.1621

55. 2'-Deoxyadenosine 5'-triphosphate:oxydized-thioredoxin 2'-oxidoreductase, EC 1.17.4.2
   ATP + trdrd => H2O + dATP + trdox  (cytosol)
   Genes: bin55.fa_assembly.RAST.CDS.1309_mRNA and bin55.fa_assembly.RAST.CDS.1309

56. rxn04457
   5-Hydroxy-2-oxo-4-ureido-2,5-dihydro-1H-imidazole-5-carboxylate => CO2 + (R)-Allantoin  (cytosol)

57. ATP hydrolysis, EC 3.6.3.30, 3.6.3.11, 3.6.3.47, 3.6.3.24, 3.6.3.42, 3.6.4.13, 3.6.3.41, 3.6.3.25, 3.6.3.51, 3.6.4.2, 3.6.3.40, 3.6.4.8, 3.6.3.26, 3.6.4.6, 3.6.4.11, 3.6.4.7, 3.6.3.31, 3.6.4.5, 3.6.3.20, 3.6.3.5, 3.6.3.35, 3.6.3.15, 3.6.3.10, 3.6.3.9, 3.6.4.4, 3.6.4.1, 3.6.3.33, 3.6.3.6, 3.6.1.5, 3.6.3.12, 3.6.3.27, 3.6.3.55, 3.6.3.2, 3.6.3.14, 3.6.3.39, 3.6.4.3, 3.6.3.22, 3.6.3.23, 3.6.3.50, 3.6.3.54, 3.6.1.15, 3.6.4.9, 3.6.3.34, 3.6.3.17, 3.6.3.4, 3.6.3.49, 3.6.1.8, 3.6.3.29, 3.6.3.48, 3.6.3.7, 3.6.4.12, 3.6.3.44, 3.6.3.21, 3.6.3.19, 3.6.3.16, 3.6.3.18, 3.6.3.52, 3.6.3.28, 3.6.3.8, 3.6.3.3, 3.6.3.43, 3.6.3.46, 3.6.3.1, 3.6.3.36, 3.6.3.32, 3.6.1.3, 3.6.4.10, 3.6.3.53, 3.6.3.37, 3.6.3.38
   ATP + H2O => ADP + Phosphate + H+  (cytosol)